Pyrimidine synthesis in Salmonella enterica subsp enterica serovar Tennessee str CDC07 0191
Subsystem of AGORA2 Salmonella enterica subsp enterica serovar Tennessee str CDC07 0191, a genome-scale metabolic model of Salmonella enterica subsp enterica serovar Tennessee str CDC07 0191, version 2.01. It holds 23 reactions and 17 genes.

1. Carbamoyl-Phosphate Synthase (Glutamine-Hydrolysing) (CBPS), EC 6.3.5.5
   2 ATP + L-glutamine + H2O + Bicarbonate => 2 ADP + Carbamoyl phosphate + L-glutamate + 2 H+ + phosphate  (cytosol)
   Genes: 573395.3.1723_4.peg or 573395.3.1724_1.peg
   Rhea 18636; KEGG R00575; MetaNetX MNXR96485

2. aspartate carbamoyltransferase (ASPCT), EC 2.1.3.2
   L-aspartate + Carbamoyl phosphate => N-Carbamoyl-L-aspartate + H+ + phosphate  (cytosol)
   Genes: 573395.3.1177_5.peg
   Rhea 20016; KEGG R01397; MetaNetX MNXR96080

3. Dihydroorotase (DHORTS), EC 3.5.2.3
   (S)-dihydroorotate + H2O <=> N-Carbamoyl-L-aspartate + H+  (cytosol)
   Genes: 573395.3.1612_6.peg
   Rhea 24299; KEGG R01993; MetaNetX MNXR97428

4. CTP Synthase (Glutamine) (CTPS2), EC 6.3.4.2
   ATP + L-glutamine + H2O + UTP => ADP + CTP + L-glutamate + 2 H+ + phosphate  (cytosol)
   Genes: 573395.3.239_19.peg
   Rhea 26429; KEGG R00573; MetaNetX MNXR96945

5. dihydoorotic acid dehydrogenase (quinone8) (DHORD2), EC 1.3.5.2
   (S)-dihydroorotate + Ubiquinone-8 => Orotate + Ubiquinol-8  (cytosol)
   Genes: 573395.3.3929_12.peg
   MetaNetX MNXR68704

6. Orotidine-5-phosphate pyrophosphate phosphoribosyltransferase (OROTPT), EC 2.4.2.10
   Orotate + 5-Phospho-alpha-D-ribose 1-diphosphate => Orotidine 5-phosphate + Diphosphate  (cytosol)
   Genes: 573395.3.774_13.peg
   MetaNetX MNXR69599

7. Orotidine-5-Phosphate Decarboxylase (OMPDC), EC 4.1.1.23
   H+ + Orotidine 5-phosphate => CO2 + UMP  (cytosol)
   Genes: 573395.3.2539_14.peg
   Rhea 11599; KEGG R00965; MetaNetX MNXR102190

8. dihydroorotic acid (menaquinone-8) (DHORD5), EC 1.3.5.2
   (S)-dihydroorotate + Menaquinone 8 => Menaquinol 8 + Orotate  (cytosol)
   Genes: 573395.3.3929_12.peg
   MetaNetX MNXR26702

9. Uridine Kinase (ATP:Uridine) (URIK1), EC 2.7.1.213, 2.7.1.48
   ATP + Uridine => ADP + H+ + UMP  (cytosol)
   Genes: Z027_RS0109135
   KEGG R00964; MetaNetX MNXR105162

10. cytidine kinase (dCTP:Cytidine) (URIK10), EC 2.7.1.48
   Cytidine + dCTP => CMP + dCDP + H+  (cytosol)
   Genes: Z027_RS0109135
   MetaNetX MNXR73903

11. cytidine kinase (dUTP:Cytidine) (URIK11), EC 2.7.1.48
   Cytidine + dUTP => CMP + dUDP + H+  (cytosol)
   Genes: Z027_RS0109135
   MetaNetX MNXR73904

12. cytidine kinase (dATP:Cytidine) (URIK12), EC 2.7.1.48
   Cytidine + dATP => CMP + dADP + H+  (cytosol)
   Genes: Z027_RS0109135
   MetaNetX MNXR59265

13. cytidine kinase (dGTP:Cytidine) (URIK13), EC 2.7.1.48
   Cytidine + dGTP => CMP + dGDP + H+  (cytosol)
   Genes: Z027_RS0109135
   MetaNetX MNXR73843

14. cytidine kinase (dTTP:Cytidine) (URIK14), EC 2.7.1.48
   Cytidine + dTTP => CMP + dTDP + H+  (cytosol)
   Genes: Z027_RS0109135
   MetaNetX MNXR73844

15. uridine kinase (GTP:Uridine) (URIK2), EC 2.7.1.48
   GTP + Uridine => GDP + H+ + UMP  (cytosol)
   Genes: Z027_RS0109135
   KEGG R00968; MetaNetX MNXR105163

16. uridine kinase (ITP:Uridine) (URIK3), EC 2.7.1.48
   ITP(3-) + Uridine => H+ + IDP(3-) + UMP  (cytosol)
   Genes: Z027_RS0109135
   KEGG R00970; MetaNetX MNXR105164

17. uridine kinase (UTP:Uridine) (URIK4), EC 2.7.1.48
   Uridine + UTP => H+ + UDP + UMP  (cytosol)
   Genes: Z027_RS0109135
   MetaNetX MNXR73712

18. uridine kinase (dCTP:Uridine) (URIK5), EC 2.7.1.48
   dCTP + Uridine => dCDP + H+ + UMP  (cytosol)
   Genes: Z027_RS0109135
   MetaNetX MNXR73895

19. uridine kinase (dUTP:Uridine) (URIK6), EC 2.7.1.48
   dUTP + Uridine => dUDP + H+ + UMP  (cytosol)
   Genes: Z027_RS0109135
   MetaNetX MNXR73896

20. uridine kinase (dATP:Uridine) (URIK7), EC 2.7.1.48
   dATP + Uridine => dADP + H+ + UMP  (cytosol)
   Genes: Z027_RS0109135
   MetaNetX MNXR59266

21. uridine kinase (dGTP:Uridine) (URIK8), EC 2.7.1.48
   dGTP + Uridine => dGDP + H+ + UMP  (cytosol)
   Genes: Z027_RS0109135
   MetaNetX MNXR73814

22. uridine kinase (dTTP:Uridine) (URIK9), EC 2.7.1.48
   dTTP + Uridine => dTDP + H+ + UMP  (cytosol)
   Genes: Z027_RS0109135
   MetaNetX MNXR73845

23. yUMP synthetase (YUMPS), EC 4.2.1.70
   alpha-D-Ribose 5-phosphate + uracil <=> H2O + Pseudouridine 5-phosphate  (cytosol)
   Genes: (Z027_RS0103350 and Z027_RS0107865) or (Z027_RS0119525 and Z027_RS0108525 and Z027_RS0111540 and Z027_RS0114125 and Z027_RS0106285 and Z027_RS0114380)
   MetaNetX MNXR70083